One subsystem of Path2Models BMID000000142405, a genome-scale metabolic model of Anabaena cylindrica (strain ATCC 27899 / PCC 7122): 18 reactions and 12 genes.
The model assigns no subsystems; reactions are grouped by the KEGG pathway of their KEGG reaction, so a group may be only a fragment of its pathway. Arrows are two-way because the pipeline did not curate directions.

1. 1-Deoxy-D-xylulose-5-phosphate pyruvate-lyase (carboxylating), EC 2.2.1.7
   H(+) + pyruvate + D-glyceraldehyde 3-phosphate <-> CO(2) + 1-deoxy-D-xylulose 5-phosphate(2-)  (intracellular)
   Genes: Anacy_0880

2. 1-Deoxy-D-xylulose-5-phosphate isomeroreductase, EC 1.1.1.267
   H(+) + NADPH + 1-deoxy-D-xylulose 5-phosphate(2-) <-> 2-C-methyl-D-erythritol 4-phosphate(2-) + NADP(+)  (intracellular)
   Genes: Anacy_2502

3. CTP: 2-C-Methyl-D-erythritol 4-phosphate cytidylyltransferase, EC 2.7.7.60
   H(+) + diphosphate(3-) + 4-CDP-2-C-methyl-D-erythritol(2-) <-> H(+) + 2-C-methyl-D-erythritol 4-phosphate(2-) + CTP(3-)  (intracellular)
   Genes: Anacy_2045

4. dimethyallyl diphosphate:NADP+ oxidoreductase, EC 1.17.1.2
   Dimethylallyl diphosphate + H2O + NADP(+) <-> H(+) + NADPH + 1-hydroxy-2-methyl-2-(E)-butenyl 4-diphosphate  (intracellular)
   Genes: Anacy_2260

5. (E)-4-hydroxy-3-methylbut-2-en-1-yl-diphosphate:oxidized ferredoxin oxidoreductase (hydrating), EC 1.17.7.1
   H(+) + 2-C-methyl-D-erythritol 2,4-cyclic diphosphate(2-) + 2 reduced ferredoxin <-> 2 oxidized ferredoxin + H2O + 1-hydroxy-2-methyl-2-(E)-butenyl 4-diphosphate  (intracellular)
   Genes: Anacy_2035

6. R08210, EC 1.17.1.2
   Dimethylallyl diphosphate + H2O + NAD(+) <-> H(+) + NADH(2-) + 1-hydroxy-2-methyl-2-(E)-butenyl 4-diphosphate  (intracellular)
   Genes: Anacy_2260

7. isopentenyl-diphosphate:NAD(P)+ oxidoreductase, EC 1.17.1.2
   H2O + NADP(+) + Isopentenyl diphosphate <-> H(+) + NADPH + 1-hydroxy-2-methyl-2-(E)-butenyl 4-diphosphate  (intracellular)
   Genes: Anacy_2260

8. isopentenyl-diphosphate:NAD+ oxidoreductase, EC 1.17.1.2
   H2O + NAD(+) + Isopentenyl diphosphate <-> H(+) + NADH(2-) + 1-hydroxy-2-methyl-2-(E)-butenyl 4-diphosphate  (intracellular)
   Genes: Anacy_2260

9. geranylgeranyl reductase, EC 1.3.1.83
   H(+) + Geranylgeranyl diphosphate + 3 NADPH <-> 3 NADP(+) + Phytyl diphosphate  (intracellular)
   Genes: Anacy_4688

10. ATP:4-(Cytidine 5'-diphospho)-2-C-methyl-D-erythritol 2-phosphotransferase, EC 2.7.1.148
   H(+) + 4-CDP-2-C-methyl-D-erythritol 2-phosphate + ADP <-> 4-CDP-2-C-methyl-D-erythritol(2-) + ATP  (intracellular)
   Genes: Anacy_0645

11. 2-Phospho-4-(cytidine 5'-diphospho)-2-C-methyl-D-erythritol CMP-lyase (cyclizing), EC 4.6.1.12
   4-CDP-2-C-methyl-D-erythritol 2-phosphate <-> 2-C-methyl-D-erythritol 2,4-cyclic diphosphate(2-) + CMP  (intracellular)
   Genes: Anacy_2646

12. Isopentenyl-diphosphate delta3-delta2-isomerase, EC 5.3.3.2
   Dimethylallyl diphosphate <-> Isopentenyl diphosphate  (intracellular)
   Genes: Anacy_4635

13. GPPSYN-RXN, EC 2.5.1.1, 2.5.1.10, 2.5.1.29
   Dimethylallyl diphosphate + Isopentenyl diphosphate <-> Geranyl diphosphate + diphosphate(3-)  (intracellular)
   Genes: Anacy_3246

14. Geranyl-diphosphate:isopentenyl-diphosphate geranyltrans-transferase, EC 2.5.1.1, 2.5.1.10, 2.5.1.29
   Geranyl diphosphate + Isopentenyl diphosphate <-> diphosphate(3-) + Farnesyl diphosphate  (intracellular)
   Genes: Anacy_3246

15. (2E,6E)-farnesyl-diphosphate:isopentenyl-diphosphate cistransferase (adding 8 isopentenyl units), EC 2.5.1.31
   Farnesyl diphosphate + 8 Isopentenyl diphosphate <-> 8 diphosphate(3-) + Undecaprenyl diphosphate  (intracellular)
   Genes: Anacy_4305

16. trans,trans-Farnesyl-diphosphate:isopentenyl-diphosphate farnesyltranstransferase, EC 2.5.1.29
   Farnesyl diphosphate + Isopentenyl diphosphate <-> diphosphate(3-) + Geranylgeranyl diphosphate  (intracellular)
   Genes: Anacy_3246

17. geranylgeranyl-diphosphate:isopentenyl-diphosphate transtransferase (adding 5 isopentenyl units), EC 2.5.1.85
   H(+) + Geranylgeranyl diphosphate + 5 Isopentenyl diphosphate <-> 5 diphosphate(3-) + Solanesyl diphosphate  (intracellular)
   Genes: Anacy_0566

18. geranyl-diphosphate:isopentenyl-diphosphate transtransferase (adding 7 isopentenyl units), EC 2.5.1.84
   H(+) + Geranyl diphosphate + 7 Isopentenyl diphosphate <-> 7 diphosphate(3-) + Solanesyl diphosphate  (intracellular)
   Genes: Anacy_0566

Subsystem: Terpenoid backbone biosynthesis